Cardiolipin Biosynthesis CL(a-15:0/18:0/22:0/i-24:0) (SMP0320154)

Organism: Mus musculus
Category: Metabolite Pathway / Metabolic

Description
Cardiolipin (CL) is an important component of the inner mitochondrial membrane where it constitutes about 20% of the total lipid composition. It is essential for the optimal function of numerous enzymes that are involved in mitochondrial energy metabolism (Wikipedia). Cardiolipin biosynthesis occurs mainly in the mitochondria, but there also exists an alternative synthesis route for CDP-diacylglycerol that takes place in the endoplasmic reticulum. This second route may supplement this pathway. All membrane-localized enzymes are coloured dark green in the image. First, dihydroxyacetone phosphate (or glycerone phosphate) from glycolysis is used by the cytosolic enzyme glycerol-3-phosphate dehydrogenase [NAD(+)] to synthesize sn-glycerol 3-phosphate. Second, the mitochondrial outer membrane enzyme glycerol-3-phosphate acyltransferase esterifies an acyl-group to the sn-1 position of sn-glycerol 3-phosphate to form 1-acyl-sn-glycerol 3-phosphate (lysophosphatidic acid or LPA). Third, the enzyme 1-acyl-sn-glycerol-3-phosphate acyltransferase converts LPA into phosphatidic acid (PA or 1,2-diacyl-sn-glycerol 3-phosphate) by esterifying an acyl-group to the sn-2 position of the glycerol backbone. PA is then transferred to the inner mitochondrial membrane to continue cardiolipin synthesis. Fourth, magnesium-dependent phosphatidate cytidylyltransferase catalyzes the conversion of PA into CDP-diacylglycerol. Fifth, CDP-diacylglycerol--glycerol-3-phosphate 3-phosphatidyltransferase synthesizes phosphatidylglycerophosphate (PGP). Sixth, phosphatidylglycerophosphatase and protein-tyrosine phosphatase dephosphorylates PGP to form phosphatidylglycerol (PG). Last, cardiolipin synthase catalyzes the synthesis of cardiolipin by transferring a phosphatidyl group from a second CDP-diacylglycerol to PG. It requires a divalent metal cation cofactor.

Proteins
Glycerol-3-phosphate dehydrogenase [NAD(+)], cytoplasmic (Gpd1, P13707); Glycerol-3-phosphate dehydrogenase [NAD(+)], cytoplasmic (Gpd1, Q5DTS5); 1-Acyl-sn-glycerol-3-phosphate acyltransferase epsilon (Agpat5, Q9D1E8); 1-acyl-sn-glycerol-3-phosphate acyltransferase epsilon (Agpat5, Q8CGN6); Phosphatidate cytidylyltransferase 2 (Cds2, Q99L43); Phosphatidate cytidylyltransferase 2 (Cds2, Q6NSU1); CDP-diacylglycerol--glycerol-3-phosphate 3-phosphatidyltransferase, mitochondrial (Pgs1, Q8BHF7); CDP-diacylglycerol--glycerol-3-phosphate 3-phosphatidyltransferase, mitochondrial (Pgs1, Q8R4R7); Phosphatidylglycerophosphatase and protein-tyrosine phosphatase 1 (Ptpmt1, Q66GT5); Phosphatidylglycerophosphatase and protein-tyrosine phosphatase 1 (Ptpmt1, Q9D622); Glycerol-3-phosphate acyltransferase; Cardiolipin synthase

Genes in the diagram
Gpam, Crls1

Metabolites
Anteisopentadecanoyl-CoA; Coenzyme A; Cytidine monophosphate; Cytidine triphosphate; Dihydroxyacetone phosphate; Glycerol 3-phosphate; Hydrogen Ion; NAD; NADH; PG(16:0/16:0); Phosphate; Pyrophosphate; Stearoyl-CoA; Water

Reactions among these elements
1. Dihydroxyacetone phosphate + NADH => Glycerol 3-phosphate + NAD; catalyst: Glycerol-3-phosphate dehydrogenase [NAD(+)], cytoplasmic (Gpd1)

References
PMID 3027100, PMID 3755721, PMID 3015943, PMID 1721057, PMID 16682971, PMID 16141072